Valine, leucine, and isoleucine metabolism in Helicobacter pylori NQ352
Subsystem of AGORA2 Helicobacter pylori NQ352, a genome-scale metabolic model of Helicobacter pylori NQ352, version 2.01. It holds 12 reactions and 6 genes.
Reactions are grouped by the subsystem they have in other AGORA2 strains.

1. (R)-2,3-Dihydroxy-3-methylpentanoate:NADP+ oxidoreductase (23DHMPO), EC 1.1.1.86
   (R)-2,3-Dihydroxy-3-methylpentanoate + NADP+ ⇌ (R)-3-Hydroxy-3-methyl-2-oxopentanoate + H+ + NADPH  (cytoplasm)
   Genes: WP_025447442.1 or HPNQ352_RS07495 or WP_025447442.1 or HPNQ352_RS07495
   MetaNetX MNXR83171

2. (S)-2-Aceto-2-hydroxybutanoate isomerase (2AHBUTI), EC 1.1.1.86, 5.4.99.3
   (S)-2-Aceto-2-hydroxybutanoate ⇌ (R)-3-Hydroxy-3-methyl-2-oxopentanoate  (cytoplasm)
   Genes: HPNQ352_RS07495 or WP_025447442.1 or HPNQ352_RS07495 or WP_025447442.1
   MetaNetX MNXR76597

3. Isoleucine Transaminase (ILETA), EC 2.6.1.42
   2-Oxoglutarate + L-isoleucine ⇌ 3-methyl-2-oxopentanoate + L-glutamate  (cytoplasm)
   Genes: HPNQ352_RS00205
   Rhea 24804; KEGG R02199; MetaNetX MNXR96228

4. 2-oxoisovalerate dehydrogenase (acylating; 3-methyl-2-oxopentanoate) (OIVD3), EC 1.2.1.25
   3-methyl-2-oxopentanoate + CoA + NAD+ → 2-methylbutanoyl-CoA(4-) + CO2 + NADH  (cytoplasm)
   MetaNetX MNXR79602

5. Leucine Transaminase (LEUTA), EC 2.6.1.42, 2.6.1.6, 2.6.1.67
   2-Oxoglutarate + L-leucine ⇌ 4-methyl-2-oxopentanoate + L-glutamate  (cytoplasm)
   Genes: HPNQ352_RS00205
   Rhea 18324; KEGG R01090; MetaNetX MNXR96229

6. 2-oxoisovalerate dehydrogenase (acylating; 4-methyl-2-oxopentaoate) (OIVD1r), EC 1.2.1.25
   4-methyl-2-oxopentanoate + CoA + NAD+ ⇌ CO2 + Isovaleryl-CoA + NADH  (cytoplasm)
   MetaNetX MNXR3955

7. Valine Transaminase (VALTA), EC 2.6.1.42, 2.6.1.6
   2-Oxoglutarate + L-valine ⇌ 3-methyl-2-oxobutanoate + L-glutamate  (cytoplasm)
   Genes: HPNQ352_RS00205
   KEGG R01214; MetaNetX MNXR96230

8. ketol-acid reductoisomerase (2,3-dihydroxy-3-methylbutanoate) (KARA1), EC 1.1.1.86
   (R)-2,3-Dihydroxy-3-methylbutanoate + NADP+ ⇌ (S)-2-Acetolactate + H+ + NADPH  (cytoplasm)
   Genes: HPNQ352_RS07495 or WP_025447442.1 or WP_025447442.1 or HPNQ352_RS07495
   MetaNetX MNXR69294

9. (S)-2-Acetolactate isomerase (ALACI), EC 5.4.99.3, 1.1.1.86
   (S)-2-Acetolactate ⇌ 2-Oxo-3-hydroxyisovalerate  (cytoplasm)
   Genes: WP_025447442.1 or HPNQ352_RS07495
   MetaNetX MNXR74397

10. ketol-acid reductoisomerase (2,3-dihydroxy-3-methylbutanoate) (KARA3), EC 1.1.1.86
   (R)-2,3-Dihydroxy-3-methylbutanoate + NADP+ ⇌ 2-Oxo-3-hydroxyisovalerate + H+ + NADPH  (cytoplasm)
   Genes: WP_025447442.1 or HPNQ352_RS07495 or WP_025447442.1 or HPNQ352_RS07495
   MetaNetX MNXR74267

11. 2-Methylacetyl-CoA thiolase (MACCOAT), EC 2.3.1.16
   2-methylacetoacetyl-CoA(4-) + CoA → Acetyl-CoA + Propanoyl-CoA  (cytoplasm)
   Genes: HPNQ352_RS01775
   MetaNetX MNXR342

12. 3-oxoacid CoA-transferase (Succinyl-CoA: acetoacetate) (OCOAT1r), EC 2.8.3.5
   Acetoacetate + Succinyl-CoA ⇌ Acetoacetyl-CoA + Succinate  (cytoplasm)
   Genes: HPNQ352_RS01765 or HPNQ352_RS01770
   MetaNetX MNXR3946

Genes: WP_025447442.1, HPNQ352_RS07495, HPNQ352_RS00205, HPNQ352_RS01775, HPNQ352_RS01765, HPNQ352_RS01770